One subsystem of metaCycRxns (SysBioChalmers/RAVEN), a genome-scale metabolic model of an organism or community that the file does not name: 5 reactions.

- UDP-GalNAc + Glycoprotein-L-serine-or-L-threonine → D-Gal-NAc--Glycoproteins + H+ + UDP. UDP-GalNAc:polypeptide N-acetylgalactosaminyl transferase (EC 2.4.1.41), no gene assigned.
- UDP-D-galactopyranose + D-Gal-NAc--Glycoproteins → Core1 + H+ + UDP. UDP-galactose:glycoprotein-N-acetyl-D-galactosamine 3-beta-D-galactosyltransferase (EC 2.4.1.122), no gene assigned.
- CMP-N-acetylneuraminate + Core1 → alpha-N-Acetylneuraminyl-2,3-beta-D-galactosyl-1,3-N-acetyl-alpha-D- galactosaminyl-R + CMP + H+. CMP-N-acetylneuraminate:beta-D-galactoside alpha-(2->3)-N-acetylneuraminyl-transferase (EC 2.4.99.4), no gene assigned.
- Core1 + UDP-N-acetylglucosamine → Core2 + H+ + UDP. O-glycosyl-oligosaccharide-glycoprotein N-acetylglucosaminyltransferase I (EC 2.4.1.102), no gene assigned.
- Core2 + UDP-N-acetylglucosamine → N-ACETYL-ETCETERA-GALACTOSAMINYL-R + H+ + UDP. O-glycosyl-oligosaccharide-glycoprotein N-acetylglucosaminyltransferase II (EC 2.4.1.146), no gene assigned.

Subsystem: mucin core 1 and core 2 O-glycosylation